One subsystem of SRR9220047.asm1 (Gibbons-Lab/2021_microbiome_course_data), a genome-scale metabolic model of an organism or community that the file does not name: 208 reactions and 199 genes (part 1 of 2).
The model file names no subsystems; reactions are grouped by the subsystem or pathway that their identifiers have in BiGG, VMH, KEGG or MetaCyc, so a group may be only a fragment of its pathway.

1. 2 hydroxy 3 methylbutanoate transport
   2 hydroxy 3 methyl butanoate [cytosol] + H+ [cytosol] => 2 hydroxy 3 methyl butanoate [extracellular space] + H+ [extracellular space]

2. 2 hydroxy 3 methylpentanoate transport
   2 hydroxy 3 methyl pentanoate [cytosol] + H+ [cytosol] => 2 hydroxy 3 methyl pentanoate [extracellular space] + H+ [extracellular space]

3. 2  hydroxymethyl phenol transport inout via proton symport
   2 Hydroxymethyl phenol [extracellular space] + H+ [extracellular space] <=> 2 Hydroxymethyl phenol [cytosol] + H+ [cytosol]
   MetaNetX MNXR94804

4. 2 Phosphoglycolate transport inout via proton symport
   2-Phosphoglycolate [extracellular space] + H+ [extracellular space] <=> 2-Phosphoglycolate [cytosol] + H+ [cytosol]
   MetaNetX MNXR94822

5. 3 methylbutanoic acid transport H symport
   3 methylbutanoic acid [cytosol] + H+ [cytosol] <=> 3 methylbutanoic acid [extracellular space] + H+ [extracellular space]

6. MNXR68734
   4-Hydroxy-benzyl alcohol [extracellular space] <=> 4-Hydroxy-benzyl alcohol [cytosol]

7. Trans-4-Hydroxy-L-proline transport (transport mechanism unknown - evidence from biolog data)
   Trans 4 Hydroxy L proline [extracellular space] <=> Trans 4 Hydroxy L proline [cytosol]

8. Acetoacetate transport (transport mechanism unknown - evidence from biolog data)
   Acetoacetate [extracellular space] <=> Acetoacetate [cytosol]

9. N-Acetyl-D-glucosamine transport via PEP:Pyr PTS
   N-Acetyl-D-glucosamine [extracellular space] + Phosphoenolpyruvate [cytosol] => N-Acetyl-D-glucosamine 6-phosphate [cytosol] + Pyruvate [cytosol]
   Genes: k141_22_14 or (k141_68_52 and k141_68_53) or (k141_68_52 and k141_68_53 and k141_7_26) or (k141_153_16 and k141_68_52 and k141_68_53 and k141_7_26)
   MetaNetX MNXR95253

10. Galactose transport via PTS
   D-Galactose [extracellular space] + Phosphoenolpyruvate [cytosol] <=> D-Galactose 6-phosphate [cytosol] + Pyruvate [cytosol]
   Genes: k141_149_13 and k141_68_52 and k141_68_53

11. Lactose transport via PEP:Pyr PTS
   Lactose [extracellular space] + Phosphoenolpyruvate [cytosol] <=> Lactose-6-phosphate [cytosol] + Pyruvate [cytosol]
   Genes: k141_149_13
   MetaNetX MNXR101001

12. Adenosine transport in via proton symport
   Adenosine [extracellular space] + H+ [extracellular space] => Adenosine [cytosol] + H+ [cytosol]
   Genes: k141_172_32
   Rhea 29987, 29988; MetaNetX MNXR95461

13. Dipeptide transport via ABC system ala-gln
   Ala-Gln [extracellular space] + ATP [cytosol] + H2O [cytosol] => ADP [cytosol] + Ala-Gln [cytosol] + H+ [cytosol] + Phosphate [cytosol]
   Genes: k141_35_25

14. Dipeptide transport via ABC system ala-gly
   L-alanylglycine [extracellular space] + ATP [cytosol] + H2O [cytosol] => ADP [cytosol] + L-alanylglycine [cytosol] + H+ [cytosol] + Phosphate [cytosol]
   Genes: k141_35_25

15. Dipeptide transport via ABC system ala-his
   Ala-His [extracellular space] + ATP [cytosol] + H2O [cytosol] => ADP [cytosol] + Ala-His [cytosol] + H+ [cytosol] + Phosphate [cytosol]
   Genes: k141_35_25

16. Dipeptide transport via ABC system ala-leu
   Ala-Leu [extracellular space] + ATP [cytosol] + H2O [cytosol] => ADP [cytosol] + Ala-Leu [cytosol] + H+ [cytosol] + Phosphate [cytosol]
   Genes: k141_35_25

17. Dipeptide transport via ABC system ala-thr
   Ala-L-Thr-L [extracellular space] + ATP [cytosol] + H2O [cytosol] => ADP [cytosol] + Ala-L-Thr-L [cytosol] + H+ [cytosol] + Phosphate [cytosol]
   Genes: k141_35_25

18. L-alanine transport via ABC system
   L-Alanine [extracellular space] + ATP [cytosol] + H2O [cytosol] => ADP [cytosol] + L-Alanine [cytosol] + H+ [cytosol] + Phosphate [cytosol]
   Genes: k141_198_23 or k141_198_24 or k141_68_33 or k141_72_10 or k141_72_11 or (k141_80_4 and k141_80_5 and k141_80_6 and k141_80_7)
   MetaNetX MNXR95703

19. Arbutin transport via PEPPyr PTS
   Arbutin [extracellular space] + Phosphoenolpyruvate [cytosol] => Arbutin 6-phosphate [cytosol] + Pyruvate [cytosol]
   Genes: (k141_49_54 and k141_68_52) or (k141_68_52 and k141_68_53) or (k141_22_14 and k141_68_52 and k141_68_53)
   Rhea 34943, 34944; MetaNetX MNXR95932

20. L-arabinose transport via ABC system, EC 3.6.3.17
   L-Arabinose [extracellular space] + ATP [cytosol] + H2O [cytosol] => ADP [cytosol] + L-Arabinose [cytosol] + H+ [cytosol] + Phosphate [cytosol]
   Genes: k141_33_39 and k141_80_25
   MetaNetX MNXR95935

21. L-arabinose transport via proton symport
   L-Arabinose [extracellular space] + H+ [extracellular space] => L-Arabinose [cytosol] + H+ [cytosol]
   Genes: k141_116_24 or k141_89_128
   MetaNetX MNXR95936

22. Arginineornithine antiporter
   L-Arginine [extracellular space] + L Ornithine [cytosol] <=> L-Arginine [cytosol] + L Ornithine [extracellular space]
   Genes: k141_22_57

23. L-ascorbate transport via PEP:Pyr PTS
   L-Ascorbate [extracellular space] + Phosphoenolpyruvate [cytosol] => L-ascorbate-6-phosphate [cytosol] + Pyruvate [cytosol]
   Genes: k141_175_2 and k141_68_52 and k141_68_53

24. L-aspartate transport via ABC system, EC 3.6.3.21
   L-Aspartate [extracellular space] + ATP [cytosol] + H2O [cytosol] => ADP [cytosol] + L-Aspartate [cytosol] + H+ [cytosol] + Phosphate [cytosol]
   Genes: k141_198_23 or k141_198_24 or k141_68_33 or k141_72_10 or k141_72_11 or (k141_72_10 and k141_72_11) or (k141_35_15 and k141_35_16 and k141_35_18)
   Rhea 29039, 29040; MetaNetX MNXR96103

25. L aspartate reversible transport via proton symport
   L-Aspartate [extracellular space] + H+ [extracellular space] => L-Aspartate [cytosol] + H+ [cytosol]
   Genes: k141_12_6
   MetaNetX MNXR96106

26. Beta Alanine transport in via proton symport
   Beta-Alanine [extracellular space] + H+ [extracellular space] => Beta-Alanine [cytosol] + H+ [cytosol]
   Genes: k141_22_46
   Rhea 29459, 29460; MetaNetX MNXR96212

27. Biotin ABC transporter
   ATP [cytosol] + Biotin [extracellular space] + H2O [cytosol] => ADP [cytosol] + Biotin [cytosol] + H+ [cytosol] + Phosphate [cytosol]
   Genes: k141_160_30 and k141_160_31 and k141_160_32

28. Cadmium transport out via ABC system, EC 3.6.3.3, 3.6.3.46
   ATP [cytosol] + Cadmium [cytosol] + H2O [cytosol] => ADP [cytosol] + Cadmium [extracellular space] + H+ [cytosol] + Phosphate [cytosol]
   Genes: k141_180_27 or k141_18_2 or k141_193_25
   Rhea 12132, 12133; MetaNetX MNXR96495

29. Cellobiose transport via ATP transporter
   ATP [cytosol] + Cellobiose [extracellular space] + H2O [cytosol] => ADP [cytosol] + Cellobiose [cytosol] + H+ [cytosol] + Phosphate [cytosol]
   Genes: k141_152_3
   MetaNetX MNXR96587

30. Choline sulfate transport in via ABC system
   ATP [cytosol] + Choline sulfate [extracellular space] + H2O [cytosol] => ADP [cytosol] + Choline sulfate [cytosol] + H+ [cytosol] + Phosphate [cytosol]
   Genes: k141_55_1 and k141_55_2 and k141_55_3 and k141_55_4
   MetaNetX MNXR96706

31. L-carnitine transport via ABC system
   ATP [cytosol] + L-Carnitine [extracellular space] + H2O [cytosol] => ADP [cytosol] + L-Carnitine [cytosol] + H+ [cytosol] + Phosphate [cytosol]
   Genes: (k141_55_4 and k141_89_18) or (k141_55_1 and k141_55_2 and k141_55_3 and k141_55_4)
   Rhea 38719, 38720; MetaNetX MNXR96905

32. L-cysteine transport via ABC system, EC 3.6.3.21
   ATP [cytosol] + L-Cysteine [extracellular space] + H2O [cytosol] => ADP [cytosol] + L-Cysteine [cytosol] + H+ [cytosol] + Phosphate [cytosol]
   Genes: k141_198_23 or k141_198_24 or k141_68_33 or k141_72_10 or k141_72_11 or (k141_198_25 and k141_68_34 and k141_72_10)
   Rhea 29783, 29784; MetaNetX MNXR97025

33. Cytidine transport in via proton symport
   Cytidine [extracellular space] + H+ [extracellular space] => Cytidine [cytosol] + H+ [cytosol]
   Genes: k141_172_32
   Rhea 29983, 29984; MetaNetX MNXR97044

34. Major Facilitator(MFS) TCDB:2.A.1.14.6
   Chloride [extracellular space] <=> Chloride [cytosol]
   Genes: k141_114_18
   Rhea 29823, 29824; MetaNetX MNXR96797

35. D-alanine transport via proton symport
   D-Alanine [extracellular space] + H+ [extracellular space] => D-Alanine [cytosol] + H+ [cytosol]
   Genes: k141_189_22 or k141_196_16 or k141_33_3
   Rhea 28903, 28904; MetaNetX MNXR97135

36. Dodecanoate transport via proton symport
   Dodecanoate (n-C12:0) [periplasm] + H+ [periplasm] => Dodecanoate (n-C12:0) [cytosol] + H+ [cytosol]
   MetaNetX MNXR97210

37. Dextrin transport in via proton symport
   Dextrin [extracellular space] + H+ [extracellular space] => Dextrin [cytosol] + H+ [cytosol]
   MetaNetX MNXR97260

38. Dihydroxyacetone transport via facilitated diffusion
   Dihydroxyacetone [extracellular space] <=> Dihydroxyacetone [cytosol]
   Genes: k141_176_4
   MetaNetX MNXR97367

39. Dipeptide transport via ABC system  ala asp
   Ala L asp L [extracellular space] + ATP [cytosol] + H2O [cytosol] => ADP [cytosol] + Ala L asp L [cytosol] + H+ [cytosol] + Phosphate [cytosol]
   Genes: k141_35_25 or (k141_198_31 and k141_198_33 and k141_198_34 and k141_198_35)
   Rhea 37263, 37264; MetaNetX MNXR97467

40. Dipeptide transport via ABC system  gly glu
   ATP [cytosol] + Gly glu L [extracellular space] + H2O [cytosol] => ADP [cytosol] + Gly glu L [cytosol] + H+ [cytosol] + Phosphate [cytosol]
   Genes: k141_35_25 or (k141_198_31 and k141_198_33 and k141_198_34 and k141_198_35)
   MetaNetX MNXR97468

41. Dipeptide transport via ABC system  met ala
   ATP [cytosol] + H2O [cytosol] + Met L ala L C8H16N2O3S [extracellular space] => ADP [cytosol] + H+ [cytosol] + Met L ala L C8H16N2O3S [cytosol] + Phosphate [cytosol]
   Genes: k141_35_25 or (k141_198_31 and k141_198_33 and k141_198_34 and k141_198_35)
   MetaNetX MNXR97470

42. Dipeptide transport via ABC system  gly asp
   ATP [cytosol] + Gly asp L [extracellular space] + H2O [cytosol] => ADP [cytosol] + Gly asp L [cytosol] + H+ [cytosol] + Phosphate [cytosol]
   Genes: k141_35_25 or (k141_198_31 and k141_198_33 and k141_198_34 and k141_198_35)
   MetaNetX MNXR142734

43. Dipeptide transport via ABC system  gly pro L
   ATP [cytosol] + Gly pro L C7H12N2O3 [extracellular space] + H2O [cytosol] => ADP [cytosol] + Gly pro L C7H12N2O3 [cytosol] + H+ [cytosol] + Phosphate [cytosol]
   Genes: k141_35_25 or (k141_198_31 and k141_198_33 and k141_198_34 and k141_198_35)
   MetaNetX MNXR97472

44. Dipeptide transport via ABC system  cgly
   ATP [cytosol] + Cys Gly [extracellular space] + H2O [cytosol] => ADP [cytosol] + Cys Gly [cytosol] + H+ [cytosol] + Phosphate [cytosol]
   Genes: k141_35_25 or (k141_198_31 and k141_198_33 and k141_198_34 and k141_198_35)
   MetaNetX MNXR96656

45. Dipeptide transport via ABC system  ala glu
   Ala L glu L [extracellular space] + ATP [cytosol] + H2O [cytosol] => ADP [cytosol] + Ala L glu L [cytosol] + H+ [cytosol] + Phosphate [cytosol]
   Genes: k141_35_25 or (k141_198_31 and k141_198_33 and k141_198_34 and k141_198_35)
   MetaNetX MNXR97474

46. Dipeptide transport via ABC system  gly asn
   ATP [cytosol] + Gly asn L [extracellular space] + H2O [cytosol] => ADP [cytosol] + Gly asn L [cytosol] + H+ [cytosol] + Phosphate [cytosol]
   Genes: k141_35_25 or (k141_198_31 and k141_198_33 and k141_198_34 and k141_198_35)
   MetaNetX MNXR97479

47. 5-Deoxy-D-ribose transport by diffusion
   5'-deoxyribose [cytosol] => 5'-deoxyribose [extracellular space]

48. D-serine transport via proton symport
   H+ [extracellular space] + D-Serine [extracellular space] => H+ [cytosol] + D-Serine [cytosol]
   Genes: k141_189_22 or k141_196_16 or k141_33_3
   MetaNetX MNXR97798

49. Iron (II) transport via ABC system
   ATP [cytosol] + Fe2+ [extracellular space] + H2O [cytosol] => ADP [cytosol] + Fe2+ [cytosol] + H+ [cytosol] + Phosphate [cytosol]
   Genes: k141_116_73 or k141_160_52 or k141_160_53 or k141_160_54 or k141_160_55 or (k141_113_6 and k141_113_8) or (k141_113_6 and k141_160_55) or (k141_116_72 and k141_116_73) or (k141_113_7 and k141_113_8 and k141_160_55)
   MetaNetX MNXR99504

50. Iron transport from ferric-dicitrate via ABC system
   ATP [cytosol] + Fe(III)dicitrate [extracellular space] + H2O [cytosol] => ADP [cytosol] + 2 Citrate [cytosol] + Iron (Fe3+) [cytosol] + H+ [cytosol] + Phosphate [cytosol]
   Genes: k141_113_6

51. Citrate transport via acetate antiport
   Acetate [extracellular space] + Citrate [cytosol] => Acetate [cytosol] + Citrate [extracellular space]
   Genes: k141_149_63
   MetaNetX MNXR96723

52. Citrate transport in via Mg complex
   Citrate [extracellular space] + H+ [extracellular space] + Magnesium [extracellular space] => Citrate [cytosol] + H+ [cytosol] + Magnesium [cytosol]
   Genes: k141_153_36
   MetaNetX MNXR96740

53. Magnesium transport in/out via permease (no H+)
   Magnesium [cytosol] <=> Magnesium [extracellular space]
   Genes: k141_116_41 or k141_116_67 or k141_173_22 or k141_178_41 or k141_43_19 or k141_55_24 or k141_65_9
   Rhea 29827, 29828; MetaNetX MNXR101507

54. Isocitrate transport in via Mg complex
   H+ [extracellular space] + Isocitrate [extracellular space] + Magnesium [extracellular space] => H+ [cytosol] + Isocitrate [cytosol] + Magnesium [cytosol]
   Genes: k141_153_36
   MetaNetX MNXR100786

55. Magnesium transport via ABC system, EC 3.6.3.2
   ATP [cytosol] + H2O [cytosol] + Magnesium [extracellular space] => ADP [cytosol] + H+ [cytosol] + Magnesium [cytosol] + Phosphate [cytosol]
   Genes: k141_22_39 or k141_55_24
   Rhea 10260, 10261; MetaNetX MNXR101505

56. Citrate transport in via Mn complex
   Citrate [extracellular space] + H+ [extracellular space] + Manganese [extracellular space] => Citrate [cytosol] + H+ [cytosol] + Manganese [cytosol]
   Genes: k141_153_36
   MetaNetX MNXR96741

57. Mn2t
   2 H+ [extracellular space] + Manganese [cytosol] => 2 H+ [cytosol] + Manganese [extracellular space]
   Genes: k141_49_45

58. Manganese transport via ABC system, EC 3.6.3.35
   ATP [cytosol] + H2O [cytosol] + Manganese [extracellular space] => ADP [cytosol] + H+ [cytosol] + Manganese [cytosol] + Phosphate [cytosol]
   Genes: k141_78_19 or (k141_196_14 and k141_196_15) or (k141_196_13 and k141_196_14 and k141_196_15) or (k141_196_14 and k141_196_15 and k141_61_2)
   Rhea 17365, 17366; MetaNetX MNXR101680

59. Manganese transport in via proton symport
   H+ [extracellular space] + Manganese [extracellular space] => H+ [cytosol] + Manganese [cytosol]
   Genes: k141_49_45 or k141_61_4
   Rhea 29007, 29008; MetaNetX MNXR101681

60. Citrate transport in via Ni complex
   Citrate [extracellular space] + H+ [extracellular space] + Nickel [extracellular space] => Citrate [cytosol] + H+ [cytosol] + Nickel [cytosol]
   Genes: k141_153_36
   MetaNetX MNXR96742

61. Nickel transport in/out via permease(noH+)
   Nickel [cytosol] <=> Nickel [extracellular space]
   Rhea 29831, 29832; MetaNetX MNXR101958

62. Nickel transport via ABC system, EC 3.6.3.24
   ATP [cytosol] + H2O [cytosol] + Nickel [extracellular space] => ADP [cytosol] + H+ [cytosol] + Nickel [cytosol] + Phosphate [cytosol]
   Genes: k141_160_43 or k141_22_41 or k141_65_5
   Rhea 15557, 15558; MetaNetX MNXR101959

63. Citrate transport in via Co complex
   Citrate [extracellular space] + Co2+ [extracellular space] + H+ [extracellular space] => Citrate [cytosol] + Co2+ [cytosol] + H+ [cytosol]
   Genes: k141_153_36
   MetaNetX MNXR96743

64. Cobalt (Co+2) transport via diffusion (extracellular to cytoplasm)
   Co2+ [cytosol] <=> Co2+ [extracellular space]
   Genes: k141_173_22 or k141_178_41 or k141_43_19 or k141_55_24 or k141_65_9
   Rhea 28578, 28579; MetaNetX MNXR96821

65. Cobalt transport via ABC system
   ATP [cytosol] + Co2+ [extracellular space] + H2O [cytosol] => ADP [cytosol] + Co2+ [cytosol] + H+ [cytosol] + Phosphate [cytosol]
   Genes: k141_160_31 or k141_175_34 or k141_65_5 or (k141_160_30 and k141_160_31 and k141_160_32)
   Rhea 32779, 32780; MetaNetX MNXR96862

66. Citrate transport in via Ca complex
   Calcium [extracellular space] + Citrate [extracellular space] + H+ [extracellular space] => Calcium [cytosol] + Citrate [cytosol] + H+ [cytosol]
   Genes: k141_153_36
   MetaNetX MNXR96744

67. Calcium efflux  via ABC system, EC 3.6.3.8
   ATP [cytosol] + Calcium [cytosol] + H2O [cytosol] => ADP [cytosol] + Calcium [extracellular space] + H+ [cytosol] + Phosphate [cytosol]
   Genes: k141_14_1 or k141_24_7 or k141_55_7
   Rhea 18105, 18106; MetaNetX MNXR96435

68. Citrate transport in via Zn complex
   Citrate [extracellular space] + H+ [extracellular space] + Zinc [extracellular space] => Citrate [cytosol] + H+ [cytosol] + Zinc [cytosol]
   Genes: k141_153_36
   MetaNetX MNXR96745

69. Iron  III  dicitrate transport via ABC system
   ATP [cytosol] + 2 Citrate [extracellular space] + Iron (Fe3+) [extracellular space] + H2O [cytosol] => ADP [cytosol] + 2 Citrate [cytosol] + Iron (Fe3+) [cytosol] + H+ [cytosol] + Phosphate [cytosol]
   Genes: k141_113_6 or k141_124_28 or k141_160_52 or k141_58_9
   MetaNetX MNXR99538

70. Iron (III) transport via ABC system, EC 3.6.3.30
   ATP [cytosol] + Iron (Fe3+) [extracellular space] + H2O [cytosol] => ADP [cytosol] + Iron (Fe3+) [cytosol] + H+ [cytosol] + Phosphate [cytosol]
   Genes: k141_113_7 or k141_153_21 or k141_160_52 or k141_175_26 or k141_196_15 or k141_58_9 or k141_61_3 or (k141_113_6 and k141_113_8) or (k141_113_7 and k141_152_3) or (k141_113_7 and k141_153_21) or (k141_113_7 and k141_196_15) or (k141_113_7 and k141_61_3) or (k141_153_21 and k141_160_52) or (k141_160_52 and k141_196_15) or (k141_160_52 and k141_61_3)
   Rhea 12332, 12333; MetaNetX MNXR99525

71. D-fructose transport via PEP:Pyr PTS
   D-Fructose [extracellular space] + Phosphoenolpyruvate [cytosol] => D-Fructose 1-phosphate [cytosol] + Pyruvate [cytosol]
   Genes: k141_114_15 or k141_178_25 or (k141_27_4 and k141_27_5) or (k141_43_6 and k141_43_7) or (k141_8_30 and k141_8_31) or (k141_114_15 and k141_68_52 and k141_68_53) or (k141_168_10 and k141_168_8 and k141_168_9) or (k141_168_10 and k141_168_9 and k141_98_8) or (k141_168_9 and k141_178_25 and k141_178_27) or (k141_178_25 and k141_68_52 and k141_68_53) or (k141_178_26 and k141_68_52 and k141_68_53) or (k141_178_27 and k141_68_52 and k141_68_53) or (k141_168_10 and k141_168_9 and k141_98_7 and k141_98_8) or (k141_68_52 and k141_68_53 and k141_98_10 and k141_98_7 and k141_98_8 and k141_98_9)
   MetaNetX MNXR99661

72. Fumarate reversible transport via symport
   Fumarate [extracellular space] + H+ [extracellular space] => Fumarate [cytosol] + H+ [cytosol]
   Genes: k141_80_35
   MetaNetX MNXR99713

73. D-galactonate transport via proton symport, reversible
   D-Galactonate [extracellular space] + H+ [extracellular space] => D-Galactonate [cytosol] + H+ [cytosol]
   Genes: k141_172_12
   Rhea 29835, 29836; MetaNetX MNXR99960

74. Galactarate transport in via proton symport
   D Galactarate [extracellular space] + H+ [extracellular space] => D Galactarate [cytosol] + H+ [cytosol]
   Genes: k141_172_12
   MetaNetX MNXR99962

75. Galactomannan transport via ABC system
   ATP [cytosol] + Galactomannan(n=4 repeat units mannose, alpha-1,4 man) [extracellular space] + H2O [cytosol] => ADP [cytosol] + Galactomannan(n=4 repeat units mannose, alpha-1,4 man) [cytosol] + H+ [cytosol] + Phosphate [cytosol]
   Genes: k141_198_31 and k141_198_33 and k141_198_34 and k141_198_35 and k141_198_36
   MetaNetX MNXR99989

76. Galactomannan transport via ABC system
   ATP [cytosol] + Galactomannan(n=6 repeat units mannose, alpha-1,4 man) [extracellular space] + H2O [cytosol] => ADP [cytosol] + Galactomannan(n=6 repeat units mannose, alpha-1,4 man) [cytosol] + H+ [cytosol] + Phosphate [cytosol]
   Genes: k141_198_31 and k141_198_33 and k141_198_34 and k141_198_35 and k141_198_36
   MetaNetX MNXR99994

77. Galactitol transport via PEP:Pyr PTS
   Galactitol [extracellular space] + Phosphoenolpyruvate [cytosol] => Galactitol 1-phosphate [cytosol] + Pyruvate [cytosol]
   Genes: (k141_180_11 and k141_4_13) or (k141_68_52 and k141_68_53) or (k141_180_11 and k141_180_13 and k141_4_13) or (k141_180_11 and k141_180_13 and k141_4_25) or (k141_180_11 and k141_4_13 and k141_68_52 and k141_68_53)
   MetaNetX MNXR100018

78. D-galacturonate transport via proton symport, reversible
   D-Galacturonate [extracellular space] + H+ [extracellular space] => D-Galacturonate [cytosol] + H+ [cytosol]
   Genes: k141_172_12
   MetaNetX MNXR100020

79. D-galactose transport via ABC system, EC 3.6.3.17
   ATP [cytosol] + D-Galactose [extracellular space] + H2O [cytosol] => ADP [cytosol] + D-Galactose [cytosol] + H+ [cytosol] + Phosphate [cytosol]
   Genes: k141_89_20
   MetaNetX MNXR100023

80. D galactose transport in via proton symport
   D-Galactose [extracellular space] + H+ [extracellular space] => D-Galactose [cytosol] + H+ [cytosol]
   Genes: k141_116_24
   Rhea 29019, 29020; MetaNetX MNXR100026

81. D-glucosamine transport via PEP:Pyr PTS
   D-Glucosamine [extracellular space] + Phosphoenolpyruvate [cytosol] => D-Glucosamine 6-phosphate [cytosol] + Pyruvate [cytosol]
   Genes: k141_134_3 or k141_22_14 or (k141_68_52 and k141_68_53) or (k141_68_52 and k141_68_53 and k141_7_26)
   MetaNetX MNXR100034

82. D gluconate transport via proton symport
   D Gluconate [extracellular space] + H+ [extracellular space] => D Gluconate [cytosol] + H+ [cytosol]
   Rhea 28831, 28832; MetaNetX MNXR100209

83. D-glucuronate transport via proton symport, reversible
   D-Glucuronate [extracellular space] + H+ [extracellular space] => D-Glucuronate [cytosol] + H+ [cytosol]
   Genes: k141_172_12 or k141_22_8
   Rhea 28955, 28956; MetaNetX MNXR100234

84. D-glucose transport via ABC system, EC 3.6.3.17
   ATP [cytosol] + D-Glucose [extracellular space] + H2O [cytosol] => ADP [cytosol] + D-Glucose [cytosol] + H+ [cytosol] + Phosphate [cytosol]
   Genes: k141_89_127 or k141_89_20 or (k141_168_1 and k141_89_127 and k141_89_128) or (k141_168_1 and k141_89_20 and k141_89_21)
   MetaNetX MNXR100236

85. D-glucose transport via PEP:Pyr PTS
   D-Glucose [extracellular space] + Phosphoenolpyruvate [cytosol] => D-Glucose 6-phosphate [cytosol] + Pyruvate [cytosol]
   Genes: k141_153_16 or k141_180_90 or k141_22_14 or (k141_128_64 and k141_22_4) or (k141_178_25 and k141_68_52 and k141_68_53) or (k141_178_26 and k141_68_52 and k141_68_53) or (k141_178_27 and k141_68_52 and k141_68_53) or (k141_68_52 and k141_68_53 and k141_7_26) or (k141_128_8 and k141_68_52 and k141_68_53 and k141_7_26) or (k141_22_5 and k141_68_52 and k141_68_53 and k141_7_26)
   MetaNetX MNXR100237

86. L-glutamine transport via ABC system, EC 3.6.3.21
   ATP [cytosol] + L-Glutamine [extracellular space] + H2O [cytosol] => ADP [cytosol] + L-Glutamine [cytosol] + H+ [cytosol] + Phosphate [cytosol]
   Genes: k141_103_6 or k141_129_18 or k141_198_23 or k141_198_24 or k141_68_33 or k141_72_10 or k141_72_11 or (k141_35_15 and k141_72_10) or (k141_78_16 and k141_78_17) or (k141_35_15 and k141_35_16 and k141_35_17 and k141_35_18)
   Rhea 29895, 29896; MetaNetX MNXR100258

87. Glucan transport via ATP transporter
   ATP [cytosol] + Beta-1,3/1,4-glucan (Barley, n=6, Glc beta1->3,4 Glc) [extracellular space] + H2O [cytosol] => ADP [cytosol] + Beta-1,3/1,4-glucan (Barley, n=6, Glc beta1->3,4 Glc) [cytosol] + H+ [cytosol] + Phosphate [cytosol]
   MetaNetX MNXR100279

88. Glucan transport via ATP transporter
   ATP [cytosol] + Beta-1,3/1,4-glucan (Barley, n=4, Glc beta1->3,4 Glc) [extracellular space] + H2O [cytosol] => ADP [cytosol] + Beta-1,3/1,4-glucan (Barley, n=4, Glc beta1->3,4 Glc) [cytosol] + H+ [cytosol] + Phosphate [cytosol]
   MetaNetX MNXR100280

89. L-glutamate transport via ABC system, EC 3.6.3.21
   ATP [cytosol] + L-Glutamate [extracellular space] + H2O [cytosol] => ADP [cytosol] + L-Glutamate [cytosol] + H+ [cytosol] + Phosphate [cytosol]
   Genes: k141_198_23 or k141_198_24 or k141_68_33 or k141_72_10 or k141_72_11 or (k141_68_33 and k141_68_34) or (k141_72_10 and k141_72_11) or (k141_35_15 and k141_35_16 and k141_35_18)
   Rhea 29035, 29036; MetaNetX MNXR100299

90. L glutamate transport via proton symport  reversible
   L-Glutamate [extracellular space] + H+ [extracellular space] => L-Glutamate [cytosol] + H+ [cytosol]
   Genes: k141_12_6
   MetaNetX MNXR100300

91. Na+/glutamate symport
   L-Glutamate [extracellular space] + Sodium [extracellular space] => L-Glutamate [cytosol] + Sodium [cytosol]
   Genes: k141_12_6 or k141_80_35
   Rhea 29031, 29032; MetaNetX MNXR100285

92. Glycine betaine transport via ABC system
   ATP [cytosol] + Glycine betaine [extracellular space] + H2O [cytosol] => ADP [cytosol] + Glycine betaine [cytosol] + H+ [cytosol] + Phosphate [cytosol]
   Genes: k141_89_17 or (k141_116_76 and k141_116_77) or (k141_55_4 and k141_89_18) or (k141_89_17 and k141_89_18) or (k141_55_1 and k141_55_2 and k141_55_3 and k141_55_4)
   Rhea 32783, 32784; MetaNetX MNXR100314

93. Sn-Glycerol 3-phosphate transport via ABC system, EC 3.6.3.20
   ATP [cytosol] + Glycerol 3-phosphate [extracellular space] + H2O [cytosol] => ADP [cytosol] + Glycerol 3-phosphate [cytosol] + H+ [cytosol] + Phosphate [cytosol]
   Genes: (k141_37_12 and k141_89_127) or (k141_168_1 and k141_89_127 and k141_89_128)
   Rhea 21668, 21669; MetaNetX MNXR100320

94. Gly-Cys ABC transporters
   ATP [cytosol] + Gly-Cys [extracellular space] + H2O [cytosol] => ADP [cytosol] + Gly-Cys [cytosol] + Phosphate [cytosol]
   Genes: k141_35_25

95. Dipeptide transport via ABC system gly-gln
   ATP [cytosol] + Gly-Gln [extracellular space] + H2O [cytosol] => ADP [cytosol] + Gly-Gln [cytosol] + H+ [cytosol] + Phosphate [cytosol]
   Genes: k141_35_25

96. Tripeptide transport
   ATP [cytosol] + Glycine-glycine-glutamine tripeptide [extracellular space] + H2O [cytosol] => ADP [cytosol] + Glycine-glycine-glutamine tripeptide [cytosol] + H+ [cytosol] + Phosphate [cytosol]
   Genes: k141_35_25

97. Gly-Leu ABC transporters
   ATP [cytosol] + Gly-Leu [extracellular space] + H2O [cytosol] => ADP [cytosol] + Gly-Leu [cytosol] + Phosphate [cytosol]
   Genes: k141_35_25

98. Dipeptide transport via ABC system gly-met
   ATP [cytosol] + Gly-Met [extracellular space] + H2O [cytosol] => ADP [cytosol] + Gly-Met [cytosol] + H+ [cytosol] + Phosphate [cytosol]
   Genes: k141_35_25

99. Gly-Phe ABC transporters
   ATP [cytosol] + Gly-Phe [extracellular space] + H2O [cytosol] => ADP [cytosol] + Gly-Phe [cytosol] + Phosphate [cytosol]
   Genes: k141_35_25

100. Gly-Try ABC transporters
   ATP [cytosol] + Gly-Tyr [extracellular space] + H2O [cytosol] => ADP [cytosol] + Gly-Tyr [cytosol] + Phosphate [cytosol]
   Genes: k141_35_25

101. Glycine transport via ABC system
   ATP [cytosol] + Glycine [periplasm] + H2O [cytosol] => ADP [cytosol] + Glycine [cytosol] + H+ [cytosol] + Phosphate [cytosol]
   Genes: (k141_68_34 and k141_78_16) or (k141_80_4 and k141_80_5 and k141_80_6 and k141_80_7)
   MetaNetX MNXR100367

102. Glutathione transport
   ATP [cytosol] + Reduced glutathione [extracellular space] + H2O [cytosol] => ADP [cytosol] + Reduced glutathione [cytosol] + H+ [cytosol] + Phosphate [cytosol]
   Genes: k141_160_41 or k141_89_9 or (k141_160_43 and k141_89_9) or (k141_68_34 and k141_72_10)

103. H2s transport (diffusion)
   Hydrogen sulfide [cytosol] <=> Hydrogen sulfide [extracellular space]
   Genes: none (spontaneous)
   MetaNetX MNXR100494

104. Bicarbonate transport via ABC
   ATP [cytosol] + H2O [cytosol] + Bicarbonate [extracellular space] => ADP [cytosol] + H+ [cytosol] + Bicarbonate [cytosol] + Phosphate [cytosol]
   Genes: k141_89_13
   MetaNetX MNXR96227

105. Heme transport via ABC system, EC 3.6.3.41
   ATP [cytosol] + H2O [cytosol] + Protoheme [extracellular space] => ADP [cytosol] + H+ [cytosol] + Protoheme [cytosol] + Phosphate [cytosol]
   Genes: k141_113_7
   Rhea 19261, 19262; MetaNetX MNXR100597

106. Hexanesulfonate transport via ABC system
   ATP [cytosol] + H2O [cytosol] + Hexanesulfonate [extracellular space] => ADP [cytosol] + H+ [cytosol] + Hexanesulfonate [cytosol] + Phosphate [cytosol]
   Genes: k141_89_13
   MetaNetX MNXR100620

107. L-histidine transport via ABC system, EC 3.6.3.21
   ATP [cytosol] + H2O [cytosol] + L-Histidine [extracellular space] => ADP [cytosol] + H+ [cytosol] + L-Histidine [cytosol] + Phosphate [cytosol]
   Genes: k141_189_15 or k141_198_23 or k141_198_24 or k141_35_17 or k141_68_33 or k141_72_10 or k141_72_11
   Rhea 29891, 29892; MetaNetX MNXR100644

Subsystem: Transport